# Penicillin and cephalosporin biosynthesis - Arthrobacter sp. Rue61a
KEGG pathway arr00311
Organism: Arthrobacter sp. Rue61a (Prokaryotes > Bacteria > Actinomycetota > Arthrobacter)
Genes are placed on KEGG's reference pathway by orthology. The organism may not use every step.
Class: Metabolism > Biosynthesis of other secondary metabolites

Reactions
- Cephalosporin C => Deacetylcephalosporin C. Cephalosporin C + H2O <=> Deacetylcephalosporin C + Acetate (R03062, EC 3.1.1.41). Catalysed by cephalosporin-C deacetylase: cah (ARUE_c34390).
